ecCGL1 (tibbdc/ecCGL1): Alanine and Aspartate Metabolism
Organism: Corynebacterium glutamicum ATCC 13032
8 reactions and 7 genes.
The model file names no subsystems; reactions are grouped by the subsystem or pathway that their identifiers have in BiGG, VMH, KEGG or MetaCyc, so a group may be only a fragment of its pathway.

- L-Alanine -> D-Alanine in the cytosol. alanine racemase (EC 5.1.1.1), encoded by Cgl0588.
- D-Alanine + FAD + H2O -> FADH2 + Ammonium + Pyruvate in the cytosol. D-Amino acid dehydrogenase (EC 1.4.99.1), encoded by Cgl3012.
- L-Glutamate + Pyruvate -> 2-Oxoglutarate + L-Alanine in the cytosol. L-alanine transaminase (EC 2.6.1.2), encoded by Cgl2844.
- 2-Oxoglutarate + L-Aspartate -> L-Glutamate + Oxaloacetate in the cytosol. aspartate transaminase (EC 2.6.1.1), encoded by Cgl0240.
- L-Asparagine + H2O -> L-Aspartate + Ammonium in the cytosol. L-asparaginase (EC 3.5.1.1, 3.5.1.38, 3.5.5.4), encoded by Cgl2143.
- L-Aspartate + ATP + L-Glutamine + H2O -> AMP + L-Asparagine + L-Glutamate + H+ + Diphosphate in the cytosol. asparagine synthase (glutamine-hydrolysing) (EC 6.3.5.4), encoded by Cgl2196.
- L-Aspartate + ATP + Ammonium -> AMP + L-Asparagine + H+ + Diphosphate in the cytosol. asparagine synthetase (EC 6.3.1.1, 6.3.5.4), encoded by Cgl2196.
- L-Aspartate -> Fumarate + Ammonium in the cytosol. L-aspartase (EC 4.3.1.1), encoded by Cgl1503.

Genes: Cgl0588, Cgl2844, Cgl2143, Cgl2196, Cgl1503, Cgl0240, Cgl3012